Lactobacillus crispatus strain VMC2 (Tjmoutinho/Lactobacillus): Pentose phosphate pathway
Organism: Lactobacillus crispatus
15 reactions and 16 genes.
The model file names no subsystems; reactions are grouped by the subsystem or pathway that their identifiers have in BiGG, VMH, KEGG or MetaCyc, so a group may be only a fragment of its pathway.

1. ATP:D-ribose 5-phosphotransferase, EC 2.7.1.15
   ATP + D-Ribose <-> ADP + H+ + ribose-5-phosphate  (cytosol)
   Genes: 47770__SBML_DOT#SBML_DOT__peg_._949

2. ATP:D-ribose-5-phosphate diphosphotransferase, EC 2.7.6.1
   ATP + ribose-5-phosphate <-> AMP + H+ + PRPP  (cytosol)
   Genes: 47770__SBML_DOT#SBML_DOT__peg_._1375 or 47770__SBML_DOT#SBML_DOT__peg_._2409

3. D-Ribose 1,5-phosphomutase, EC 5.4.2.2, 5.4.2.7
   Ribose 1-phosphate <-> ribose-5-phosphate  (cytosol)
   Genes: 47770__SBML_DOT#SBML_DOT__peg_._1061

4. ATP:2-dehydro-3-deoxy-D-gluconate 6-phosphotransferase, EC 2.7.1.178, 2.7.1.45
   ATP + 2-keto-3-deoxygluconate <-> ADP + H+ + 2-Keto-3-deoxy-6-phosphogluconate  (cytosol)
   Genes: 47770__SBML_DOT#SBML_DOT__peg_._615

5. 2-dehydro-3-deoxy-D-gluconate-6-phosphate D-glyceraldehyde-3-phosphate-lyase, EC 4.1.2.-, 4.1.2.14
   2-Keto-3-deoxy-6-phosphogluconate <-> Pyruvate + Glyceraldehyde3-phosphate  (cytosol)
   Genes: 47770__SBML_DOT#SBML_DOT__peg_._1833 and 47770__SBML_DOT#SBML_DOT__peg_._1833

6. Sedoheptulose-7-phosphate:D-glyceraldehyde-3-phosphate glycolaldehyde transferase, EC 2.2.1.1
   Glyceraldehyde3-phosphate + Sedoheptulose7-phosphate -> ribose-5-phosphate + D-Xylulose5-phosphate  (cytosol)

7. D-Ribulose-5-phosphate 3-epimerase, EC 5.1.3.1
   D-Ribulose5-phosphate <-> D-Xylulose5-phosphate  (cytosol)
   Genes: 47770__SBML_DOT#SBML_DOT__peg_._141

8. D-Xylulose 5-phosphate D-glyceraldehyde-3-phosphate-lyase (adding phosphate; acetyl-phosphate-forming), EC 4.1.2.22, 4.1.2.9
   Phosphate + D-Xylulose5-phosphate -> H2O + Glyceraldehyde3-phosphate + Acetylphosphate  (cytosol)
   Genes: 47770__SBML_DOT#SBML_DOT__peg_._2423 or 47770__SBML_DOT#SBML_DOT__peg_._892 or 47770__SBML_DOT#SBML_DOT__peg_._893 or 47770__SBML_DOT#SBML_DOT__peg_._957

9. ATP:(R)-glycerate 2-phosphotransferase, EC 2.7.1.-, 2.7.1.165, 2.7.1.31
   ATP + Glycerate <-> ADP + H+ + 2-Phospho-D-glycerate  (cytosol)
   Genes: 47770__SBML_DOT#SBML_DOT__peg_._1181

10. Deoxyribokinase, EC 2.7.1.15
   ADP + H+ + deoxyribose-5-phosphate <-> ATP + Thyminose  (cytosol)
   Genes: 47770__SBML_DOT#SBML_DOT__peg_._949

11. ATP:D-Gluconate 6-phosphotransferase, EC 2.7.1.12
   ATP + GLCN <-> ADP + H+ + 6-Phospho-D-gluconate  (cytosol)
   Genes: 47770__SBML_DOT#SBML_DOT__peg_._1034 or 47770__SBML_DOT#SBML_DOT__peg_._1034

12. 6-Phospho-D-gluconate:NADP+ 2-oxidoreductase (decarboxylating), EC 1.1.1.351, 1.1.1.44
   NADP + 6-Phospho-D-gluconate -> NADPH + CO2 + D-Ribulose5-phosphate  (cytosol)
   Genes: 47770__SBML_DOT#SBML_DOT__peg_._1160

13. D-ribose-5-phosphate aldose-ketose-isomerase, EC 5.3.1.6
   D-Ribulose5-phosphate -> ribose-5-phosphate  (cytosol)

14. beta-D-Glucose-6-phosphate:NADP+ 1-oxoreductase, EC 1.1.1.49
   NADP + beta-D-Glucose 6-phosphate <-> NADPH + H+ + 6-phospho-D-glucono-1-5-lactone  (cytosol)
   Genes: 47770__SBML_DOT#SBML_DOT__peg_._297

15. 6-Phospho-D-glucono-1,5-lactone lactonohydrolase, EC 3.1.1.31
   H2O + 6-phospho-D-glucono-1-5-lactone -> H+ + 6-Phospho-D-gluconate  (cytosol)
   Genes: 47770__SBML_DOT#SBML_DOT__peg_._1274

Genes: 47770__SBML_DOT#SBML_DOT__peg_._1833, 47770__SBML_DOT#SBML_DOT__peg_._949, 47770__SBML_DOT#SBML_DOT__peg_._615, 47770__SBML_DOT#SBML_DOT__peg_._141, 47770__SBML_DOT#SBML_DOT__peg_._1181, 47770__SBML_DOT#SBML_DOT__peg_._1274, 47770__SBML_DOT#SBML_DOT__peg_._1375, 47770__SBML_DOT#SBML_DOT__peg_._2409, 47770__SBML_DOT#SBML_DOT__peg_._1160, 47770__SBML_DOT#SBML_DOT__peg_._2423, 47770__SBML_DOT#SBML_DOT__peg_._892, 47770__SBML_DOT#SBML_DOT__peg_._893, 47770__SBML_DOT#SBML_DOT__peg_._957, 47770__SBML_DOT#SBML_DOT__peg_._1034, 47770__SBML_DOT#SBML_DOT__peg_._297, 47770__SBML_DOT#SBML_DOT__peg_._1061